One subsystem of Path2Models BMID000000141171, a genome-scale metabolic model of Treponema pallidum subsp. pertenue (strain CDC2): 3 reactions and 2 genes.
The model assigns no subsystems; reactions are grouped by the KEGG pathway of their KEGG reaction, so a group may be only a fragment of its pathway. Arrows are two-way because the pipeline did not curate directions.

1. Methylthioadenosine methylthioribohydrolase, EC 3.2.2.16, 3.2.2.9
   adenine + 5-S-methyl-5-thio-alpha-D-ribofuranose <=> 5'-S-methyl-5'-thioadenosine + H2O  (intracellular)
   Genes: TPECDC2_0170

2. ATP:L-methionine S-adenosyltransferase, EC 2.5.1.6
   H2O + ATP + L-methionine zwitterion <=> diphosphate(3-) + S-adenosyl-L-methionine + phosphate  (intracellular)
   Genes: TPECDC2_0794

3. S-Adenosyl-L-homocysteine homocysteinylribohydrolase, EC 3.2.2.9
   adenine + S-(5-deoxy-D-ribos-5-yl)-L-homocysteine zwitterion <=> S-adenosyl-L-homocysteine + H2O  (intracellular)
   Genes: TPECDC2_0170

Subsystem: Cysteine and methionine metabolism